AGORA2 Erysipelotrichaceae bacterium I46: Purine synthesis
Organism: Erysipelotrichaceae bacterium I46
11 reactions and 10 genes.

reaction | equation | compartment | EC | gene rule | PMID
adenylsuccinate lyase | N6-(1,2-Dicarboxyethyl)-AMP <-> AMP + Fumarate | cytosol | 4.3.2.2 | A4V01_RS12510 | -
adenylosuccinate lyase | (S)-2-[5-Amino-1-(5-phospho-D-ribosyl)imidazole-4-carboxamido]succinate <-> 5-Amino-1-(5-Phospho-D-ribosyl)imidazole-4-carboxamide + Fumarate | cytosol | 4.3.2.2 | A4V01_RS12510 | -
Phosphoribosylaminoimidazolecarboxamide Formyltransferase | 10-Formyltetrahydrofolate + 5-Amino-1-(5-Phospho-D-ribosyl)imidazole-4-carboxamide <-> 5-Formamido-1-(5-phospho-D-ribosyl)imidazole-4-carboxamide + 5,6,7,8-Tetrahydrofolate | cytosol | 2.1.2.3 | A4V01_RS01480 and A4V01_RS01480 | -
IMP Cyclohydrolase | H2O + IMP <-> 5-Formamido-1-(5-phospho-D-ribosyl)imidazole-4-carboxamide | cytosol | 2.1.2.3, 3.5.4.10 | A4V01_RS01480 and A4V01_RS01480 | -
Glutamine Phosphoribosyldiphosphate Amidotransferase | L-glutamine + H2O + 5-Phospho-alpha-D-ribose 1-diphosphate -> L-glutamate + Diphosphate + 5-Phospho-beta-D-ribosylamine | cytosol | 2.4.2.14 | A4V01_RS11560 or A4V01_RS07665 | -
phosphoribosylglycinamide synthetase | ATP + Glycine + 5-Phospho-beta-D-ribosylamine -> ADP + N1-(5-Phospho-D-ribosyl)glycinamide + H+ + phosphate | cytosol | 6.3.4.13 | A4V01_RS00670 | -
phosphoribosylglycinamide formyltransferase, irreversible | 10-Formyltetrahydrofolate + N1-(5-Phospho-D-ribosyl)glycinamide -> N2-Formyl-N1-(5-phospho-D-ribosyl)glycinamide + H+ + 5,6,7,8-Tetrahydrofolate | cytosol | 2.1.2.2 | A4V01_RS01485 | -
Phosphoribosylformylglycinamidine Synthase | ATP + N2-Formyl-N1-(5-phospho-D-ribosyl)glycinamide + L-glutamine + H2O -> ADP + 2-(Formamido)-N1-(5-phospho-D-ribosyl)acetamidine + L-glutamate + H+ + phosphate | cytosol | 6.3.5.3 | unknown gene and A4V01_RS01500 and A4V01_RS01500 | -
phosphoribosylaminoimidazole synthase | ATP + 2-(Formamido)-N1-(5-phospho-D-ribosyl)acetamidine -> ADP + 5-amino-1-(5-phospho-D-ribosyl)imidazole + 2 H+ + phosphate | cytosol | 6.3.3.1 | A4V01_RS01490 | -
Phosphoribosylaminoimidazole carboxylase | 5-amino-1-(5-phospho-D-ribosyl)imidazole + ATP + Bicarbonate -> 5-amino-1-(5-phospho-D-ribosyl)imidazole-4-carboxylate + ADP + H+ + phosphate | cytosol | 4.1.1.21 | unknown gene and A4V01_RS01505 | -
phosphoribosylaminoimidazolesuccinocarboxamide synthase | 5-amino-1-(5-phospho-D-ribosyl)imidazole-4-carboxylate + L-aspartate + ATP -> (S)-2-[5-Amino-1-(5-phospho-D-ribosyl)imidazole-4-carboxamido]succinate + ADP + H+ + phosphate | cytosol | 6.3.2.6 | A4V01_RS12515 | -

Genes: A4V01_RS12510, A4V01_RS01480, A4V01_RS01505, A4V01_RS01485, A4V01_RS11560, A4V01_RS07665, A4V01_RS00670, A4V01_RS01490, A4V01_RS12515, A4V01_RS01500